1965562.0 (lanl/friendlyNets): Propanoate metabolism
Organism: Lachnoclostridium sp. An14
7 reactions and 14 genes.
The model file names no subsystems; reactions are grouped by the subsystem or pathway that their identifiers have in BiGG, VMH, KEGG or MetaCyc, so a group may be only a fragment of its pathway.

reaction | equation | compartment | EC | gene rule | PMID
rxn00672_c0: (S)-methylmalonyl-CoA carboxy-lyase (propanoyl-CoA-forming) | H+ + D-methylmalonyl-CoA → CO2 + Propionyl-CoA | cytosol | 4.1.1.41, 4.1.1.94, 7.2.4.3 | WP_087221496.1 or WP_087221502.1 or WP_087221494.1 | -
rxn04794_c0: propanoyl-CoA:formate C-propanoyltransferase | CoA + 2-Oxobutyrate ⇌ Formate + Propionyl-CoA | cytosol | 2.3.1.-, 2.3.1.54 | WP_087222965.1 or WP_087222963.1 | -
rxn00670_c0: propanoyl-CoA:phosphate propanoyltransferase | Phosphate + Propionyl-CoA ⇌ Propionyl phosphate + CoA | cytosol | 2.3.1.-, 2.3.1.222, 2.3.1.8 | WP_087220542.1 | -
rxn00748_c0: glycerone-phosphate phosphate-lyase (methylglyoxal-forming) | Glycerone-phosphate → 2-Oxopropanal + Phosphate | cytosol | 4.2.3.3 | WP_087217678.1 or WP_015574639.1 or WP_087223917.1 | -
rxn01615_c0: Propane-1,2-diol:NAD+ oxidoreductase | 1,2-Propanediol + NAD ⇌ L-Lactaldehyde + NADH + H+ | cytosol | 1.1.1.77 | WP_087217623.1 | -
rxn01710_c0: Propane-1,3-diol:NAD+ 1-oxidoreductase | Propanal + NADH + H+ ⇌ Optal + NAD | cytosol | 1.1.1.1, 1.1.1.202 | WP_087225514.1 or WP_087223485.1 or WP_087222370.1 or WP_087224442.1 | -
rxn14178_c0: 2-oxobutanoate:ferredoxin 2-oxidoreductase (CoA-propanoylating) | CoA + 2-Oxobutyrate + 2 Oxidizedferredoxin → CO2 + H+ + Propionyl-CoA + 2 Reducedferredoxin | cytosol | 1.2.7.1, 1.2.7.2 | - | -